One subsystem of ecModel_batch (SysBioChalmers/EnzymeConstrained_humanModels), a genome-scale metabolic model of Homo sapiens: 162 reactions and 61 genes.

- CTP [cytosol] + dolichol [cytosol] + 0.0044803 prot_Q9UPQ8 [extracellular] => CDP [cytosol] + dolichyl-phosphate [cytosol] + H+ [cytosol]. (No1), encoded by DOLK.
- dolichyl-phosphate [cytosol] + UDP-N-acetylglucosamine [cytosol] + 0.00017921 prot_Q9H3H5 [extracellular] => N-acetyl-D-glucosaminyldiphosphodolichol [cytosol] + UMP [cytosol]. (No1), encoded by DPAGT1.
- N-acetyl-D-glucosaminyldiphosphodolichol + UDP-N-acetylglucosamine => pmet_HMR_7265 in the cytosol. (arm), encoded by ALG13 or ALG14.
- pmet_HMR_7265 [cytosol] + 8.25e-06 prot_Q9NP73 [extracellular] => H+ [cytosol] + N,N-chitobiosyldiphosphodolichol [cytosol] + UDP [cytosol]. (No1), encoded by ALG13.
- GDP-mannose [cytosol] + N,N-chitobiosyldiphosphodolichol [cytosol] + 95.7854 prot_Q9BT22 [extracellular] => beta-D-mannosyldiacetylchitobiosyldiphosphodolichol [cytosol] + GDP [cytosol] + H+ [cytosol]. (No1), encoded by ALG1.
- beta-D-mannosyldiacetylchitobiosyldiphosphodolichol [cytosol] + GDP-mannose [cytosol] + 95.7854 prot_Q9H553 [extracellular] => alpha-D-mannosyl-beta-D-mannosyl-diacetylchitobiosyldiphosphodolichol [cytosol] + GDP [cytosol] + H+ [cytosol]. (No1), encoded by ALG2.
- alpha-D-mannosyl-beta-D-mannosyl-diacetylchitobiosyldiphosphodolichol [cytosol] + GDP-mannose [cytosol] + 95.7854 prot_Q9H553 [extracellular] => G00005 [cytosol] + GDP [cytosol] + H+ [cytosol]. (No1), encoded by ALG2.
- G00005 [cytosol] + GDP-mannose [cytosol] + 95.7854 prot_Q2TAA5 [extracellular] => G10526 [cytosol] + GDP [cytosol] + H+ [cytosol]. (No1), encoded by ALG11.
- G10526 [cytosol] + GDP-mannose [cytosol] + 95.7854 prot_Q2TAA5 [extracellular] => G00006 [cytosol] + GDP [cytosol] + H+ [cytosol]. (No1), encoded by ALG11.
- pmet_HMR_7265 [cytosol] + 8.25e-06 prot_Q96F25 [extracellular] => H+ [cytosol] + N,N-chitobiosyldiphosphodolichol [cytosol] + UDP [cytosol]. (No2), encoded by ALG14.
- dolichyl-phosphate + GDP-mannose => pmet_HMR_7271 in the cytosol. (arm), encoded by (DPM1 and DPM2 and DPM3) or ALG12.
- pmet_HMR_7271 [cytosol] + 95.7854 prot_O60762 [extracellular] + 95.7854 prot_O94777 [extracellular] + 95.7854 prot_Q9P2X0 [extracellular] => dolichyl-phosphate-D-mannose [cytosol] + GDP [cytosol]. (No1), encoded by DPM1 and DPM2 and DPM3.
- pmet_HMR_7271 [cytosol] + 95.7854 prot_Q9BV10 [extracellular] => dolichyl-phosphate-D-mannose [cytosol] + GDP [cytosol]. (No2), encoded by ALG12.
- dolichyl-phosphate [cytosol] + UDP-glucose [cytosol] + 3.858e-06 prot_Q9Y673 [extracellular] => UDP [cytosol] + dolichyl-D-glucosyl-phosphate [cytosol]. UDPglucose:Dolichyl-Phosphate Beta-D-Glucosyltransferase (Liver) (No1), encoded by ALG5.
- dolichyl-D-glucosyl-phosphate [cytosol] => dolichyl-D-glucosyl-phosphate [endoplasmic reticulum]. Dolichyl Beta-D-Glucosyl Phosphate Flippase (Liver), no gene assigned.
- dolichyl-D-glucosyl-phosphate [endoplasmic reticulum] + G00007 [endoplasmic reticulum] + 5.0875e-08 prot_Q9Y672 [extracellular] => dolichyl-phosphate [endoplasmic reticulum] + G10598 [endoplasmic reticulum] + H+ [endoplasmic reticulum]. (No1), encoded by ALG6.
- dolichyl-phosphate [endoplasmic reticulum] + H2O [endoplasmic reticulum] + 5.0875e-08 prot_Q5BKT4 [extracellular] => dolichol [endoplasmic reticulum] + Pi [endoplasmic reticulum]. (No1), encoded by ALG10.
- dolichyl-phosphate [endoplasmic reticulum] + UDP-glucose [endoplasmic reticulum] + 3.858e-06 prot_Q9Y673 [extracellular] => dolichyl-D-glucosyl-phosphate [endoplasmic reticulum] + UDP [endoplasmic reticulum]. (No1), encoded by ALG5.
- dolichyl-D-glucosyl-phosphate [endoplasmic reticulum] + G10598 [endoplasmic reticulum] + 5.0875e-08 prot_Q9BVK2 [extracellular] => dolichyl-phosphate [endoplasmic reticulum] + G10599 [endoplasmic reticulum] + H+ [endoplasmic reticulum]. (No1), encoded by ALG8.
- dolichyl-D-glucosyl-phosphate + G10599 => pmet_HMR_7281 in the endoplasmic reticulum. (arm), encoded by ALG10 or ALG8 or ALG10B.
- 5.0875e-08 prot_Q5BKT4 [extracellular] + pmet_HMR_7281 [endoplasmic reticulum] => (Glc)3 (GlcNAc)2 (Man)9 (PP-Dol)1 [endoplasmic reticulum] + dolichyl-phosphate [endoplasmic reticulum] + H+ [endoplasmic reticulum]. (No1), encoded by ALG10.
- (Glc)3 (GlcNAc)2 (Man)9 (PP-Dol)1 [endoplasmic reticulum] + [protein]-L-asparagine [endoplasmic reticulum] + 0.024172 prot_P04843 [extracellular] + 0.024172 prot_P04844 [extracellular] + 0.024172 prot_P39656 [extracellular] + 0.024172 prot_P46977 [extracellular] + 0.024172 prot_P61803 [extracellular] => (alpha-D-Glucosyl)3-(alpha-D-mannosyl)8-beta-D-mannosyl-diacetylchitobiosyl-L-asparagine (protein) [endoplasmic reticulum] + dolichyl-diphosphate [endoplasmic reticulum] + H+ [endoplasmic reticulum]. (No1), encoded by RPN2 and DAD1 and STT3A and RPN1 and DDOST.
- (alpha-D-Glucosyl)3-(alpha-D-mannosyl)8-beta-D-mannosyl-diacetylchitobiosyl-L-asparagine (protein) [endoplasmic reticulum] + H2O [endoplasmic reticulum] + 1.9157e-07 prot_Q13724 [extracellular] => (alpha-D-Glucosyl)2-(alpha-D-mannosyl)8-beta-D-mannosyl-diacetylchitobiosyl-L-asparagine (protein) [endoplasmic reticulum] + glucose [endoplasmic reticulum]. (No1), encoded by MOGS.
- (alpha-D-Glucosyl)2-(alpha-D-mannosyl)8-beta-D-mannosyl-diacetylchitobiosyl-L-asparagine (protein) [endoplasmic reticulum] + H2O [endoplasmic reticulum] + 5.0148e-05 prot_Q14697 [extracellular] => (alpha-D-Glucosyl)-(alpha-D-mannosyl)8-beta-D-mannosyl-diacetylchitobiosyl-L-asparagine (protein) [endoplasmic reticulum] + glucose [endoplasmic reticulum]. (No1), encoded by GANAB.
- (alpha-D-Glucosyl)-(alpha-D-mannosyl)8-beta-D-mannosyl-diacetylchitobiosyl-L-asparagine (protein) + H2O => glucosyl-(alpha-D-mannosyl)7-beta-D-mannosyl-diacetylchitobiosyl-L-asparagine, isoform C (protein) + mannose in the endoplasmic reticulum. HMR_7288, no gene assigned.
- glucosyl-(alpha-D-mannosyl)7-beta-D-mannosyl-diacetylchitobiosyl-L-asparagine, isoform C (protein) + H2O => pmet_HMR_7291 in the endoplasmic reticulum. (arm), encoded by MAN1A1 or MAN1B1 or MAN1A2.
- 7.5075e-05 prot_P33908 [extracellular] + pmet_HMR_7291 [endoplasmic reticulum] => glucosyl-(alpha-D-mannosyl)6-beta-D-mannosyl-diacetylchitobiosyl-L-asparagine (protein) [endoplasmic reticulum] + mannose [endoplasmic reticulum]. (No1), encoded by MAN1A1.
- 7.5075e-05 prot_Q9UKM7 [extracellular] + pmet_HMR_7291 [endoplasmic reticulum] => glucosyl-(alpha-D-mannosyl)6-beta-D-mannosyl-diacetylchitobiosyl-L-asparagine (protein) [endoplasmic reticulum] + mannose [endoplasmic reticulum]. (No2), encoded by MAN1B1.
- 7.5075e-05 prot_O60476 [extracellular] + pmet_HMR_7291 [endoplasmic reticulum] => glucosyl-(alpha-D-mannosyl)6-beta-D-mannosyl-diacetylchitobiosyl-L-asparagine (protein) [endoplasmic reticulum] + mannose [endoplasmic reticulum]. (No3), encoded by MAN1A2.
- (alpha-D-Glucosyl)-(alpha-D-mannosyl)8-beta-D-mannosyl-diacetylchitobiosyl-L-asparagine (protein) + H2O => (alpha-D-mannosyl)8-beta-D-mannosyl-diacetylchitobiosyl-L-asparagine (protein) + glucose in the endoplasmic reticulum. HMR_7290, no gene assigned.
- (alpha-D-mannosyl)8-beta-D-mannosyl-diacetylchitobiosyl-L-asparagine (protein) + H2O => pmet_HMR_7293 in the endoplasmic reticulum. (arm), encoded by MAN1A1 or MAN1B1 or MAN1A2.
- 7.5075e-05 prot_P33908 [extracellular] + pmet_HMR_7293 [endoplasmic reticulum] => (alpha-D-mannosyl)7-beta-D-mannosyl-diacetylchitobiosyl-L-asparagine, isoform B (protein) [endoplasmic reticulum] + mannose [endoplasmic reticulum]. (No1), encoded by MAN1A1.
- 7.5075e-05 prot_Q9UKM7 [extracellular] + pmet_HMR_7293 [endoplasmic reticulum] => (alpha-D-mannosyl)7-beta-D-mannosyl-diacetylchitobiosyl-L-asparagine, isoform B (protein) [endoplasmic reticulum] + mannose [endoplasmic reticulum]. (No2), encoded by MAN1B1.
- 7.5075e-05 prot_O60476 [extracellular] + pmet_HMR_7293 [endoplasmic reticulum] => (alpha-D-mannosyl)7-beta-D-mannosyl-diacetylchitobiosyl-L-asparagine, isoform B (protein) [endoplasmic reticulum] + mannose [endoplasmic reticulum]. (No3), encoded by MAN1A2.
- (alpha-D-Glucosyl)-(alpha-D-mannosyl)8-beta-D-mannosyl-diacetylchitobiosyl-L-asparagine (protein) + H2O => pmet_HMR_7289 in the endoplasmic reticulum. (arm), encoded by MAN1A1 or MAN1B1 or MAN1A2.
- pmet_HMR_7289 [endoplasmic reticulum] + 7.5075e-05 prot_P33908 [extracellular] => glucosyl-(alpha-D-mannosyl)7-beta-D-mannosyl-diacetylchitobiosyl-L-asparagine, isoform B (protein) [endoplasmic reticulum] + mannose [endoplasmic reticulum]. (No1), encoded by MAN1A1.
- pmet_HMR_7289 [endoplasmic reticulum] + 7.5075e-05 prot_Q9UKM7 [extracellular] => glucosyl-(alpha-D-mannosyl)7-beta-D-mannosyl-diacetylchitobiosyl-L-asparagine, isoform B (protein) [endoplasmic reticulum] + mannose [endoplasmic reticulum]. (No2), encoded by MAN1B1.
- pmet_HMR_7289 [endoplasmic reticulum] + 7.5075e-05 prot_O60476 [extracellular] => glucosyl-(alpha-D-mannosyl)7-beta-D-mannosyl-diacetylchitobiosyl-L-asparagine, isoform B (protein) [endoplasmic reticulum] + mannose [endoplasmic reticulum]. (No3), encoded by MAN1A2.
- dolichyl-diphosphate [endoplasmic reticulum] + H2O [endoplasmic reticulum] + 1.1574e-06 prot_Q86YN1 [extracellular] => dolichyl-phosphate [endoplasmic reticulum] + H+ [endoplasmic reticulum] + Pi [endoplasmic reticulum]. (No1), encoded by DOLPP1.
- 5.0875e-08 prot_Q9BVK2 [extracellular] + pmet_HMR_7281 [endoplasmic reticulum] => (Glc)3 (GlcNAc)2 (Man)9 (PP-Dol)1 [endoplasmic reticulum] + dolichyl-phosphate [endoplasmic reticulum] + H+ [endoplasmic reticulum]. (No2), encoded by ALG8.
- pmet_HMR_7281 [endoplasmic reticulum] + 5.0875e-08 prot_Q5I7T1 [extracellular] => (Glc)3 (GlcNAc)2 (Man)9 (PP-Dol)1 [endoplasmic reticulum] + dolichyl-phosphate [endoplasmic reticulum] + H+ [endoplasmic reticulum]. (No3), encoded by ALG10B.
- dolichyl-phosphate-D-mannose [endoplasmic reticulum] + G00006 [endoplasmic reticulum] + 5.0875e-08 prot_Q92685 [extracellular] => dolichyl-phosphate [endoplasmic reticulum] + G10595 [endoplasmic reticulum] + H+ [endoplasmic reticulum]. (No1), encoded by ALG3.
- dolichyl-phosphate-D-mannose + G10595 => pmet_HMR_7275 in the endoplasmic reticulum. (arm), encoded by (DPM1 and DPM2 and DPM3) or ALG9.
- 95.7854 prot_O60762 [extracellular] + 95.7854 prot_O94777 [extracellular] + 95.7854 prot_Q9P2X0 [extracellular] + pmet_HMR_7275 [endoplasmic reticulum] => dolichyl-phosphate [endoplasmic reticulum] + G10596 [endoplasmic reticulum] + H+ [endoplasmic reticulum]. (No1), encoded by DPM1 and DPM2 and DPM3.
- dolichyl-phosphate-D-mannose + G10596 => pmet_HMR_7276 in the endoplasmic reticulum. (arm), encoded by ALG12 or ALG3.
- 5.0875e-08 prot_Q9BV10 [extracellular] + pmet_HMR_7276 [endoplasmic reticulum] => dolichyl-phosphate [endoplasmic reticulum] + G10597 [endoplasmic reticulum] + H+ [endoplasmic reticulum]. (No1), encoded by ALG12.
- dolichyl-phosphate-D-mannose [endoplasmic reticulum] + G10597 [endoplasmic reticulum] + 5.0875e-08 prot_Q9H6U8 [extracellular] => dolichyl-phosphate [endoplasmic reticulum] + G00007 [endoplasmic reticulum] + H+ [endoplasmic reticulum]. (No1), encoded by ALG9.
- 5.0875e-08 prot_Q92685 [extracellular] + pmet_HMR_7276 [endoplasmic reticulum] => dolichyl-phosphate [endoplasmic reticulum] + G10597 [endoplasmic reticulum] + H+ [endoplasmic reticulum]. (No2), encoded by ALG3.
- pmet_HMR_7275 [endoplasmic reticulum] + 5.0875e-08 prot_Q9H6U8 [extracellular] => dolichyl-phosphate [endoplasmic reticulum] + G10596 [endoplasmic reticulum] + H+ [endoplasmic reticulum]. (No2), encoded by ALG9.
- (alpha-D-mannosyl)8-beta-D-mannosyl-diacetylchitobiosyl-L-asparagine (protein) + H2O => pmet_HMR_7308 in the Golgi apparatus. (arm), encoded by MAN1A1 or MAN1B1 or MAN1A2.
- 7.5075e-05 prot_P33908 [extracellular] + pmet_HMR_7308 [Golgi apparatus] => (alpha-D-mannosyl)7-beta-D-mannosyl-diacetylchitobiosyl-L-asparagine, isoform A (protein) [Golgi apparatus] + mannose [Golgi apparatus]. (No1), encoded by MAN1A1.
- (alpha-D-mannosyl)7-beta-D-mannosyl-diacetylchitobiosyl-L-asparagine, isoform A (protein) + H2O => pmet_HMR_7310 in the Golgi apparatus. (arm), encoded by MAN1A1 or MAN1B1 or MAN1A2.
- 7.5075e-05 prot_P33908 [extracellular] + pmet_HMR_7310 [Golgi apparatus] => (alpha-D-mannosyl)6-beta-D-mannosyl-diacetylchitobiosyl-L-asparagine (protein) (A) [Golgi apparatus] + mannose [Golgi apparatus]. (No1), encoded by MAN1A1.
- (alpha-D-mannosyl)6-beta-D-mannosyl-diacetylchitobiosyl-L-asparagine (protein) (A) + H2O => pmet_HMR_7315 in the Golgi apparatus. (arm), encoded by MAN1A1 or MAN1B1 or MAN1A2.
- 7.5075e-05 prot_P33908 [extracellular] + pmet_HMR_7315 [Golgi apparatus] => (alpha-D-mannosyl)5-beta-D-mannosyl-diacetylchitobiosyl-L-asparagine (protein) (C) [Golgi apparatus] + mannose [Golgi apparatus]. (No1), encoded by MAN1A1.
- (alpha-D-mannosyl)5-beta-D-mannosyl-diacetylchitobiosyl-L-asparagine (protein) (C) + H2O => pmet_HMR_7320 in the Golgi apparatus. (arm), encoded by MAN1A1 or MAN1B1 or MAN1A2.
- 7.5075e-05 prot_P33908 [extracellular] + pmet_HMR_7320 [Golgi apparatus] => (alpha-D-mannosyl)4-beta-D-mannosyl-diacetylchitobiosyl-L-asparagine (protein) [Golgi apparatus] + mannose [Golgi apparatus]. (No1), encoded by MAN1A1.
- (alpha-D-mannosyl)4-beta-D-mannosyl-diacetylchitobiosyl-L-asparagine (protein) [Golgi apparatus] + UDP-N-acetylglucosamine [Golgi apparatus] + 0.00044516 prot_P26572 [extracellular] => H+ [Golgi apparatus] + nm4masn [Golgi apparatus] + UDP [Golgi apparatus]. (No1), encoded by MGAT1.
- 2 H2O + nm4masn => pmet_HMR_7324 in the Golgi apparatus. (arm), encoded by MAN2A1 or MAN2A2.
- pmet_HMR_7324 [Golgi apparatus] + 5.9481e-05 prot_Q16706 [extracellular] => 2 mannose [Golgi apparatus] + nm2masn [Golgi apparatus]. (No1), encoded by MAN2A1.
- nm2masn [Golgi apparatus] + UDP-N-acetylglucosamine [Golgi apparatus] + 1.4881e-05 prot_Q10469 [extracellular] => H+ [Golgi apparatus] + n2m2masn [Golgi apparatus] + UDP [Golgi apparatus]. (No1), encoded by MGAT2.
- n2m2masn [Golgi apparatus] + UDP-N-acetylglucosamine [Golgi apparatus] + 6.3131 prot_Q09327 [extracellular] => H+ [Golgi apparatus] + n2m2nmasn [Golgi apparatus] + UDP [Golgi apparatus]. (No1), encoded by MGAT3.
- n2m2masn [Golgi apparatus] + UDP-N-acetylglucosamine [Golgi apparatus] + 0.00016395 prot_Q9UQ53 [extracellular] => G00020 [Golgi apparatus] + H+ [Golgi apparatus] + UDP [Golgi apparatus]. (No1), encoded by MGAT4B.
- G00020 [Golgi apparatus] + UDP-N-acetylglucosamine [Golgi apparatus] + 1.3774e-06 prot_Q09328 [extracellular] => G00021 [Golgi apparatus] + H+ [Golgi apparatus] + UDP [Golgi apparatus]. (No1), encoded by MGAT5.
- GDP-L-fucose [Golgi apparatus] + n2m2masn [Golgi apparatus] + 0.00061728 prot_Q9BYC5 [extracellular] => fn2m2masn [Golgi apparatus] + GDP [Golgi apparatus] + H+ [Golgi apparatus]. (No1), encoded by FUT8.
- fn2m2masn + 2 UDP-galactose => pmet_HMR_7333 in the Golgi apparatus. (arm), encoded by B4GALT1 or B4GALT2 or B4GALT5 or B4GALT3.
- 1.0923e-07 prot_P15291 [extracellular] + pmet_HMR_7333 [Golgi apparatus] => 2 H+ [Golgi apparatus] + l2fn2m2masn [Golgi apparatus] + 2 UDP [Golgi apparatus]. (No1), encoded by B4GALT1.
- 2 CMP-N-acetylneuraminate [Golgi apparatus] + l2fn2m2masn [Golgi apparatus] + 0.00094162 prot_P15907 [extracellular] => 2 CMP [Golgi apparatus] + 2 H+ [Golgi apparatus] + PA6 [Golgi apparatus]. (No1), encoded by ST6GAL1.
- 1.0923e-07 prot_O60909 [extracellular] + pmet_HMR_7333 [Golgi apparatus] => 2 H+ [Golgi apparatus] + l2fn2m2masn [Golgi apparatus] + 2 UDP [Golgi apparatus]. (No2), encoded by B4GALT2.
- 1.0923e-07 prot_O43286 [extracellular] + pmet_HMR_7333 [Golgi apparatus] => 2 H+ [Golgi apparatus] + l2fn2m2masn [Golgi apparatus] + 2 UDP [Golgi apparatus]. (No3), encoded by B4GALT5.
- pmet_HMR_7333 [Golgi apparatus] + 1.0923e-07 prot_O60512 [extracellular] => 2 H+ [Golgi apparatus] + l2fn2m2masn [Golgi apparatus] + 2 UDP [Golgi apparatus]. (No4), encoded by B4GALT3.
- n2m2masn [Golgi apparatus] + UDP-N-acetylglucosamine [Golgi apparatus] + 0.00016395 prot_Q9UQ53 [extracellular] => H+ [Golgi apparatus] + n3m2masn [Golgi apparatus] + UDP [Golgi apparatus]. (No1), encoded by MGAT4B.
- n3m2masn [Golgi apparatus] + UDP-N-acetylglucosamine [Golgi apparatus] + 1.3774e-06 prot_Q09328 [extracellular] => H+ [Golgi apparatus] + n4m2masn [Golgi apparatus] + UDP [Golgi apparatus]. (No1), encoded by MGAT5.
- pmet_HMR_7324 [Golgi apparatus] + 5.9481e-05 prot_P49641 [extracellular] => 2 mannose [Golgi apparatus] + nm2masn [Golgi apparatus]. (No2), encoded by MAN2A2.
- 7.5075e-05 prot_Q9UKM7 [extracellular] + pmet_HMR_7320 [Golgi apparatus] => (alpha-D-mannosyl)4-beta-D-mannosyl-diacetylchitobiosyl-L-asparagine (protein) [Golgi apparatus] + mannose [Golgi apparatus]. (No2), encoded by MAN1B1.
- 7.5075e-05 prot_O60476 [extracellular] + pmet_HMR_7320 [Golgi apparatus] => (alpha-D-mannosyl)4-beta-D-mannosyl-diacetylchitobiosyl-L-asparagine (protein) [Golgi apparatus] + mannose [Golgi apparatus]. (No3), encoded by MAN1A2.
- 7.5075e-05 prot_Q9UKM7 [extracellular] + pmet_HMR_7315 [Golgi apparatus] => (alpha-D-mannosyl)5-beta-D-mannosyl-diacetylchitobiosyl-L-asparagine (protein) (C) [Golgi apparatus] + mannose [Golgi apparatus]. (No2), encoded by MAN1B1.
- 7.5075e-05 prot_O60476 [extracellular] + pmet_HMR_7315 [Golgi apparatus] => (alpha-D-mannosyl)5-beta-D-mannosyl-diacetylchitobiosyl-L-asparagine (protein) (C) [Golgi apparatus] + mannose [Golgi apparatus]. (No3), encoded by MAN1A2.
- 7.5075e-05 prot_Q9UKM7 [extracellular] + pmet_HMR_7310 [Golgi apparatus] => (alpha-D-mannosyl)6-beta-D-mannosyl-diacetylchitobiosyl-L-asparagine (protein) (A) [Golgi apparatus] + mannose [Golgi apparatus]. (No2), encoded by MAN1B1.
- 7.5075e-05 prot_O60476 [extracellular] + pmet_HMR_7310 [Golgi apparatus] => (alpha-D-mannosyl)6-beta-D-mannosyl-diacetylchitobiosyl-L-asparagine (protein) (A) [Golgi apparatus] + mannose [Golgi apparatus]. (No3), encoded by MAN1A2.
- (alpha-D-mannosyl)7-beta-D-mannosyl-diacetylchitobiosyl-L-asparagine, isoform A (protein) + H2O => pmet_HMR_7313 in the Golgi apparatus. (arm), encoded by MAN1A1 or MAN1B1 or MAN1A2.
- 7.5075e-05 prot_P33908 [extracellular] + pmet_HMR_7313 [Golgi apparatus] => (alpha-D-mannosyl)6-beta-D-mannosyl-diacetylchitobiosyl-L-asparagine (protein) (C) [Golgi apparatus] + mannose [Golgi apparatus]. (No1), encoded by MAN1A1.
- (alpha-D-mannosyl)6-beta-D-mannosyl-diacetylchitobiosyl-L-asparagine (protein) (C) + H2O => pmet_HMR_7319 in the Golgi apparatus. (arm), encoded by MAN1A1 or MAN1B1 or MAN1A2.
- 7.5075e-05 prot_P33908 [extracellular] + pmet_HMR_7319 [Golgi apparatus] => (alpha-D-mannosyl)5-beta-D-mannosyl-diacetylchitobiosyl-L-asparagine (protein) (C) [Golgi apparatus] + mannose [Golgi apparatus]. (No1), encoded by MAN1A1.
- 7.5075e-05 prot_Q9UKM7 [extracellular] + pmet_HMR_7319 [Golgi apparatus] => (alpha-D-mannosyl)5-beta-D-mannosyl-diacetylchitobiosyl-L-asparagine (protein) (C) [Golgi apparatus] + mannose [Golgi apparatus]. (No2), encoded by MAN1B1.
- 7.5075e-05 prot_O60476 [extracellular] + pmet_HMR_7319 [Golgi apparatus] => (alpha-D-mannosyl)5-beta-D-mannosyl-diacetylchitobiosyl-L-asparagine (protein) (C) [Golgi apparatus] + mannose [Golgi apparatus]. (No3), encoded by MAN1A2.
- 7.5075e-05 prot_Q9UKM7 [extracellular] + pmet_HMR_7313 [Golgi apparatus] => (alpha-D-mannosyl)6-beta-D-mannosyl-diacetylchitobiosyl-L-asparagine (protein) (C) [Golgi apparatus] + mannose [Golgi apparatus]. (No2), encoded by MAN1B1.
- 7.5075e-05 prot_O60476 [extracellular] + pmet_HMR_7313 [Golgi apparatus] => (alpha-D-mannosyl)6-beta-D-mannosyl-diacetylchitobiosyl-L-asparagine (protein) (C) [Golgi apparatus] + mannose [Golgi apparatus]. (No3), encoded by MAN1A2.
- 7.5075e-05 prot_Q9UKM7 [extracellular] + pmet_HMR_7308 [Golgi apparatus] => (alpha-D-mannosyl)7-beta-D-mannosyl-diacetylchitobiosyl-L-asparagine, isoform A (protein) [Golgi apparatus] + mannose [Golgi apparatus]. (No2), encoded by MAN1B1.
- 7.5075e-05 prot_O60476 [extracellular] + pmet_HMR_7308 [Golgi apparatus] => (alpha-D-mannosyl)7-beta-D-mannosyl-diacetylchitobiosyl-L-asparagine, isoform A (protein) [Golgi apparatus] + mannose [Golgi apparatus]. (No3), encoded by MAN1A2.
- (alpha-D-mannosyl)8-beta-D-mannosyl-diacetylchitobiosyl-L-asparagine (protein) + H2O => pmet_HMR_7309 in the Golgi apparatus. (arm), encoded by MAN1A1 or MAN1B1 or MAN1A2.
- 7.5075e-05 prot_P33908 [extracellular] + pmet_HMR_7309 [Golgi apparatus] => (alpha-D-mannosyl)7-beta-D-mannosyl-diacetylchitobiosyl-L-asparagine, isoform C (protein) [Golgi apparatus] + mannose [Golgi apparatus]. (No1), encoded by MAN1A1.
- (alpha-D-mannosyl)7-beta-D-mannosyl-diacetylchitobiosyl-L-asparagine, isoform C (protein) + H2O => pmet_HMR_7314 in the Golgi apparatus. (arm), encoded by MAN1A1 or MAN1B1 or MAN1A2.
- 7.5075e-05 prot_P33908 [extracellular] + pmet_HMR_7314 [Golgi apparatus] => (alpha-D-mannosyl)6-beta-D-mannosyl-diacetylchitobiosyl-L-asparagine (protein) (C) [Golgi apparatus] + mannose [Golgi apparatus]. (No1), encoded by MAN1A1.
- 7.5075e-05 prot_Q9UKM7 [extracellular] + pmet_HMR_7314 [Golgi apparatus] => (alpha-D-mannosyl)6-beta-D-mannosyl-diacetylchitobiosyl-L-asparagine (protein) (C) [Golgi apparatus] + mannose [Golgi apparatus]. (No2), encoded by MAN1B1.
- 7.5075e-05 prot_O60476 [extracellular] + pmet_HMR_7314 [Golgi apparatus] => (alpha-D-mannosyl)6-beta-D-mannosyl-diacetylchitobiosyl-L-asparagine (protein) (C) [Golgi apparatus] + mannose [Golgi apparatus]. (No3), encoded by MAN1A2.
- 7.5075e-05 prot_Q9UKM7 [extracellular] + pmet_HMR_7309 [Golgi apparatus] => (alpha-D-mannosyl)7-beta-D-mannosyl-diacetylchitobiosyl-L-asparagine, isoform C (protein) [Golgi apparatus] + mannose [Golgi apparatus]. (No2), encoded by MAN1B1.
- 7.5075e-05 prot_O60476 [extracellular] + pmet_HMR_7309 [Golgi apparatus] => (alpha-D-mannosyl)7-beta-D-mannosyl-diacetylchitobiosyl-L-asparagine, isoform C (protein) [Golgi apparatus] + mannose [Golgi apparatus]. (No3), encoded by MAN1A2.
- (alpha-D-mannosyl)7-beta-D-mannosyl-diacetylchitobiosyl-L-asparagine, isoform B (protein) + H2O => pmet_HMR_7311 in the Golgi apparatus. (arm), encoded by MAN1A1 or MAN1B1 or MAN1A2.
- 7.5075e-05 prot_P33908 [extracellular] + pmet_HMR_7311 [Golgi apparatus] => (alpha-D-mannosyl)6-beta-D-mannosyl-diacetylchitobiosyl-L-asparagine (protein) (B1) [Golgi apparatus] + mannose [Golgi apparatus]. (No1), encoded by MAN1A1.
- (alpha-D-mannosyl)6-beta-D-mannosyl-diacetylchitobiosyl-L-asparagine (protein) (B1) + H2O => pmet_HMR_7316 in the Golgi apparatus. (arm), encoded by MAN1A1 or MAN1B1 or MAN1A2.
- 7.5075e-05 prot_P33908 [extracellular] + pmet_HMR_7316 [Golgi apparatus] => (alpha-D-mannosyl)5-beta-D-mannosyl-diacetylchitobiosyl-L-asparagine (protein) (B1) [Golgi apparatus] + mannose [Golgi apparatus]. (No1), encoded by MAN1A1.
- (alpha-D-mannosyl)5-beta-D-mannosyl-diacetylchitobiosyl-L-asparagine (protein) (B1) + H2O => pmet_HMR_7321 in the Golgi apparatus. (arm), encoded by MAN1A1 or MAN1B1 or MAN1A2.
- 7.5075e-05 prot_P33908 [extracellular] + pmet_HMR_7321 [Golgi apparatus] => (alpha-D-mannosyl)4-beta-D-mannosyl-diacetylchitobiosyl-L-asparagine (protein) [Golgi apparatus] + mannose [Golgi apparatus]. (No1), encoded by MAN1A1.
- 7.5075e-05 prot_Q9UKM7 [extracellular] + pmet_HMR_7321 [Golgi apparatus] => (alpha-D-mannosyl)4-beta-D-mannosyl-diacetylchitobiosyl-L-asparagine (protein) [Golgi apparatus] + mannose [Golgi apparatus]. (No2), encoded by MAN1B1.
- 7.5075e-05 prot_O60476 [extracellular] + pmet_HMR_7321 [Golgi apparatus] => (alpha-D-mannosyl)4-beta-D-mannosyl-diacetylchitobiosyl-L-asparagine (protein) [Golgi apparatus] + mannose [Golgi apparatus]. (No3), encoded by MAN1A2.
- 7.5075e-05 prot_Q9UKM7 [extracellular] + pmet_HMR_7316 [Golgi apparatus] => (alpha-D-mannosyl)5-beta-D-mannosyl-diacetylchitobiosyl-L-asparagine (protein) (B1) [Golgi apparatus] + mannose [Golgi apparatus]. (No2), encoded by MAN1B1.
- 7.5075e-05 prot_O60476 [extracellular] + pmet_HMR_7316 [Golgi apparatus] => (alpha-D-mannosyl)5-beta-D-mannosyl-diacetylchitobiosyl-L-asparagine (protein) (B1) [Golgi apparatus] + mannose [Golgi apparatus]. (No3), encoded by MAN1A2.
- 7.5075e-05 prot_Q9UKM7 [extracellular] + pmet_HMR_7311 [Golgi apparatus] => (alpha-D-mannosyl)6-beta-D-mannosyl-diacetylchitobiosyl-L-asparagine (protein) (B1) [Golgi apparatus] + mannose [Golgi apparatus]. (No2), encoded by MAN1B1.
- 7.5075e-05 prot_O60476 [extracellular] + pmet_HMR_7311 [Golgi apparatus] => (alpha-D-mannosyl)6-beta-D-mannosyl-diacetylchitobiosyl-L-asparagine (protein) (B1) [Golgi apparatus] + mannose [Golgi apparatus]. (No3), encoded by MAN1A2.
- (alpha-D-mannosyl)7-beta-D-mannosyl-diacetylchitobiosyl-L-asparagine, isoform B (protein) + H2O => pmet_HMR_7312 in the Golgi apparatus. (arm), encoded by MAN1A1 or MAN1B1 or MAN1A2.
- 7.5075e-05 prot_P33908 [extracellular] + pmet_HMR_7312 [Golgi apparatus] => (alpha-D-mannosyl)6-beta-D-mannosyl-diacetylchitobiosyl-L-asparagine (protein) (B2) [Golgi apparatus] + mannose [Golgi apparatus]. (No1), encoded by MAN1A1.
- (alpha-D-mannosyl)6-beta-D-mannosyl-diacetylchitobiosyl-L-asparagine (protein) (B2) + H2O => pmet_HMR_7317 in the Golgi apparatus. (arm), encoded by MAN1A1 or MAN1B1 or MAN1A2.
- 7.5075e-05 prot_P33908 [extracellular] + pmet_HMR_7317 [Golgi apparatus] => (alpha-D-mannosyl)5-beta-D-mannosyl-diacetylchitobiosyl-L-asparagine (protein) (B1) [Golgi apparatus] + mannose [Golgi apparatus]. (No1), encoded by MAN1A1.
- 7.5075e-05 prot_Q9UKM7 [extracellular] + pmet_HMR_7317 [Golgi apparatus] => (alpha-D-mannosyl)5-beta-D-mannosyl-diacetylchitobiosyl-L-asparagine (protein) (B1) [Golgi apparatus] + mannose [Golgi apparatus]. (No2), encoded by MAN1B1.
- 7.5075e-05 prot_O60476 [extracellular] + pmet_HMR_7317 [Golgi apparatus] => (alpha-D-mannosyl)5-beta-D-mannosyl-diacetylchitobiosyl-L-asparagine (protein) (B1) [Golgi apparatus] + mannose [Golgi apparatus]. (No3), encoded by MAN1A2.
- (alpha-D-mannosyl)6-beta-D-mannosyl-diacetylchitobiosyl-L-asparagine (protein) (B2) + H2O => pmet_HMR_7318 in the Golgi apparatus. (arm), encoded by MAN1A1 or MAN1B1 or MAN1A2.
- 7.5075e-05 prot_P33908 [extracellular] + pmet_HMR_7318 [Golgi apparatus] => (alpha-D-mannosyl)5-beta-D-mannosyl-diacetylchitobiosyl-L-asparagine (protein) (B2) [Golgi apparatus] + mannose [Golgi apparatus]. (No1), encoded by MAN1A1.
- (alpha-D-mannosyl)5-beta-D-mannosyl-diacetylchitobiosyl-L-asparagine (protein) (B2) + H2O => pmet_HMR_7322 in the Golgi apparatus. (arm), encoded by MAN1A1 or MAN1B1 or MAN1A2.
- 7.5075e-05 prot_P33908 [extracellular] + pmet_HMR_7322 [Golgi apparatus] => (alpha-D-mannosyl)4-beta-D-mannosyl-diacetylchitobiosyl-L-asparagine (protein) [Golgi apparatus] + mannose [Golgi apparatus]. (No1), encoded by MAN1A1.
- 7.5075e-05 prot_Q9UKM7 [extracellular] + pmet_HMR_7322 [Golgi apparatus] => (alpha-D-mannosyl)4-beta-D-mannosyl-diacetylchitobiosyl-L-asparagine (protein) [Golgi apparatus] + mannose [Golgi apparatus]. (No2), encoded by MAN1B1.
- 7.5075e-05 prot_O60476 [extracellular] + pmet_HMR_7322 [Golgi apparatus] => (alpha-D-mannosyl)4-beta-D-mannosyl-diacetylchitobiosyl-L-asparagine (protein) [Golgi apparatus] + mannose [Golgi apparatus]. (No3), encoded by MAN1A2.
- 7.5075e-05 prot_Q9UKM7 [extracellular] + pmet_HMR_7318 [Golgi apparatus] => (alpha-D-mannosyl)5-beta-D-mannosyl-diacetylchitobiosyl-L-asparagine (protein) (B2) [Golgi apparatus] + mannose [Golgi apparatus]. (No2), encoded by MAN1B1.
- 7.5075e-05 prot_O60476 [extracellular] + pmet_HMR_7318 [Golgi apparatus] => (alpha-D-mannosyl)5-beta-D-mannosyl-diacetylchitobiosyl-L-asparagine (protein) (B2) [Golgi apparatus] + mannose [Golgi apparatus]. (No3), encoded by MAN1A2.
- 7.5075e-05 prot_Q9UKM7 [extracellular] + pmet_HMR_7312 [Golgi apparatus] => (alpha-D-mannosyl)6-beta-D-mannosyl-diacetylchitobiosyl-L-asparagine (protein) (B2) [Golgi apparatus] + mannose [Golgi apparatus]. (No2), encoded by MAN1B1.
- 7.5075e-05 prot_O60476 [extracellular] + pmet_HMR_7312 [Golgi apparatus] => (alpha-D-mannosyl)6-beta-D-mannosyl-diacetylchitobiosyl-L-asparagine (protein) (B2) [Golgi apparatus] + mannose [Golgi apparatus]. (No3), encoded by MAN1A2.
- H2O + PA6 => pmet_HMR_7580 in the extracellular. (arm), encoded by FUCA2 or FUCA1.
- pmet_HMR_7580 + 1.6244e-05 prot_Q9BTY2 => 6-deoxy-L-galactose + de-Fuc form of PA6 in the extracellular. (No1), encoded by FUCA2.
- pmet_HMR_7580 + 1.6244e-05 prot_P04066 => 6-deoxy-L-galactose + de-Fuc form of PA6 in the extracellular. (No2), encoded by FUCA1.
- H2O + PA6 => pmet_HMR_7582 in the lysosome. (arm), encoded by FUCA2 or FUCA1.
- 1.6244e-05 prot_Q9BTY2 [extracellular] + pmet_HMR_7582 [lysosome] => 6-deoxy-L-galactose [lysosome] + de-Fuc form of PA6 [lysosome]. (No1), encoded by FUCA2.
- de-Fuc form of PA6 [lysosome] + H2O [lysosome] + 1.0684e-06 prot_P20933 [extracellular] => [protein]-L-asparagine [lysosome] + de-Fuc form of PA6 (wo peptide linkage) [lysosome]. (No1), encoded by AGA.
- de-Fuc form of PA6 (wo peptide linkage) [lysosome] + H2O [lysosome] + 0.00013175 prot_Q8NFI3 [extracellular] => de-Fuc, GlcNAc removed PA6 (wo peptide linkage) [lysosome] + N-acetylglucosamine [lysosome]. (No1), encoded by ENGASE.
- de-Fuc, GlcNAc removed PA6 (wo peptide linkage) + 2 H2O => pmet_HMR_7576 in the lysosome. (arm), encoded by CTSA or NEU3 or GLB1 or NEU1.
- pmet_HMR_7576 [lysosome] + 1.5632e-07 prot_P10619 [extracellular] => l2n2m2mn [lysosome] + 2 N-acetylneuraminate [lysosome]. (No1), encoded by CTSA.
- 2 H2O [lysosome] + l2n2m2mn [lysosome] + 1.5632e-07 prot_P16278 [extracellular] + 1.5632e-07 prot_P10619 [extracellular] + 1.5632e-07 prot_Q99519 [extracellular] + 1.5632e-07 prot_P34059 [extracellular] => 2 galactose [lysosome] + n2m2mn [lysosome]. (No1), encoded by CTSA and GALNS and GLB1 and NEU1.
- 2 H2O + n2m2mn => pmet_HMR_7578 in the lysosome. (arm), encoded by HEXB or HEXD or HEXA.
- 2.0032e-07 prot_P07686 [extracellular] + pmet_HMR_7578 [lysosome] => (alpha-D-mannosyl)2-beta-D-mannosyl-N-acetylglucosamine [lysosome] + 2 N-acetylglucosamine [lysosome]. (No1), encoded by HEXB.
- (alpha-D-mannosyl)2-beta-D-mannosyl-N-acetylglucosamine + 2 H2O => pmet_HMR_7428 in the lysosome. (arm), encoded by MAN2B2 or MAN2B1 or MAN2C1.
- pmet_HMR_7428 [lysosome] + 1.294e-05 prot_Q9Y2E5 [extracellular] => beta-1,4-mannose-N-acetylglucosamine [lysosome] + 2 mannose [lysosome]. (No1), encoded by MAN2B2.
- beta-1,4-mannose-N-acetylglucosamine [lysosome] + H2O [lysosome] + 5.9186e-06 prot_O00462 [extracellular] => mannose [lysosome] + N-acetylglucosamine [lysosome]. (No1), encoded by MANBA.
- pmet_HMR_7428 [lysosome] + 1.294e-05 prot_O00754 [extracellular] => beta-1,4-mannose-N-acetylglucosamine [lysosome] + 2 mannose [lysosome]. (No2), encoded by MAN2B1.
- pmet_HMR_7428 [lysosome] + 1.294e-05 prot_Q9NTJ4 [extracellular] => beta-1,4-mannose-N-acetylglucosamine [lysosome] + 2 mannose [lysosome]. (No3), encoded by MAN2C1.
- 2.0032e-07 prot_Q8WVB3 [extracellular] + pmet_HMR_7578 [lysosome] => (alpha-D-mannosyl)2-beta-D-mannosyl-N-acetylglucosamine [lysosome] + 2 N-acetylglucosamine [lysosome]. (No2), encoded by HEXD.
- 2.0032e-07 prot_P06865 [extracellular] + pmet_HMR_7578 [lysosome] => (alpha-D-mannosyl)2-beta-D-mannosyl-N-acetylglucosamine [lysosome] + 2 N-acetylglucosamine [lysosome]. (No3), encoded by HEXA.
- pmet_HMR_7576 [lysosome] + 1.2077e-05 prot_Q9UQ49 [extracellular] => l2n2m2mn [lysosome] + 2 N-acetylneuraminate [lysosome]. (No2), encoded by NEU3.
- 1.9069e-06 prot_P16278 [extracellular] + pmet_HMR_7576 [lysosome] => l2n2m2mn [lysosome] + 2 N-acetylneuraminate [lysosome]. (No3), encoded by GLB1.
- pmet_HMR_7576 [lysosome] + 1.2077e-05 prot_Q99519 [extracellular] => l2n2m2mn [lysosome] + 2 N-acetylneuraminate [lysosome]. (No4), encoded by NEU1.
- 1.6244e-05 prot_P04066 [extracellular] + pmet_HMR_7582 [lysosome] => 6-deoxy-L-galactose [lysosome] + de-Fuc form of PA6 [lysosome]. (No2), encoded by FUCA1.
- H2O [lysosome] + n2m2nmasn [lysosome] + 1.0684e-06 prot_P20933 [extracellular] => [protein]-L-asparagine [lysosome] + n2m2nm [lysosome]. (No1), encoded by AGA.
- H2O [lysosome] + n2m2nm [lysosome] + 0.00013175 prot_Q8NFI3 [extracellular] => n2m2nmn [lysosome] + N-acetylglucosamine [lysosome]. (No1), encoded by ENGASE.
- 3 H2O + n2m2nmn => pmet_HMR_7587 in the lysosome. (arm), encoded by HEXB or HEXD or HEXA.
- 2.0032e-07 prot_P07686 [extracellular] + pmet_HMR_7587 [lysosome] => (alpha-D-mannosyl)2-beta-D-mannosyl-N-acetylglucosamine [lysosome] + 3 N-acetylglucosamine [lysosome]. (No1), encoded by HEXB.
- 2.0032e-07 prot_Q8WVB3 [extracellular] + pmet_HMR_7587 [lysosome] => (alpha-D-mannosyl)2-beta-D-mannosyl-N-acetylglucosamine [lysosome] + 3 N-acetylglucosamine [lysosome]. (No2), encoded by HEXD.
- 2.0032e-07 prot_P06865 [extracellular] + pmet_HMR_7587 [lysosome] => (alpha-D-mannosyl)2-beta-D-mannosyl-N-acetylglucosamine [lysosome] + 3 N-acetylglucosamine [lysosome]. (No3), encoded by HEXA.
- PPi + trans,trans,cis-geranyl-geranyl-pp => pmet_HMR_1532 in the cytosol. (arm), encoded by GGPS1 or FDPS.
- pmet_HMR_1532 [cytosol] + 2.8935e-08 prot_O95749 [extracellular] => dimethylallyl-PP [cytosol] + farnesyl-PP [cytosol]. (No1), encoded by GGPS1.
- dimethylallyl-PP + farnesyl-PP => pmet_HMR_1532_REV in the cytosol. (reversible) (arm), encoded by GGPS1 or FDPS.
- 2.8935e-08 prot_O95749 [extracellular] + pmet_HMR_1532_REV [cytosol] => PPi [cytosol] + trans,trans,cis-geranyl-geranyl-pp [cytosol]. (reversible) (No1), encoded by GGPS1.
- 16 isopentenyl-pPP [cytosol] + trans,trans,cis-geranyl-geranyl-pp [cytosol] + 2.8935e-08 prot_Q86SQ9 [extracellular] => dehydrodolichol-diphosphate [cytosol] + 16 PPi [cytosol]. (No1), encoded by DHDDS.
- 0.00024428 prot_P14324 [extracellular] + pmet_HMR_1532_REV [cytosol] => PPi [cytosol] + trans,trans,cis-geranyl-geranyl-pp [cytosol]. (reversible) (No2), encoded by FDPS.
- pmet_HMR_1532 [cytosol] + 0.00024428 prot_P14324 [extracellular] => dimethylallyl-PP [cytosol] + farnesyl-PP [cytosol]. (No2), encoded by FDPS.

Subsystem: N-glycan metabolism